Unassigned in Salmonella enterica subsp enterica serovar Newport str SH111077
Subsystem of AGORA2 Salmonella enterica subsp enterica serovar Newport str SH111077, a genome-scale metabolic model of Salmonella enterica subsp enterica serovar Newport str SH111077, version 2.01. It holds 6 reactions and 17 genes.

1. Oxaloacetate Decarboxylase, EC 1.1.1.38, 1.1.1.40, 4.1.1.-, 4.1.1.3
   H+ + Oxaloacetate => CO2 + Pyruvate  (cytosol)
   Genes: (G206_RS46550 or G206_RS42190 or G206_RS43440) or (G206_RS46545 or G206_RS43445 or G206_RS42185)
   KEGG R00219; MetaNetX MNXR102097

2. Propanoate:CoA ligase (AMP-forming) irreversible
   ATP + H+ + Propionate => Propinol adenylate + Diphosphate  (cytosol)
   Genes: WP_000083877.1 or G206_RS43540

3. Propinol Adenylate:Coa Ligase (AMP-Forming) Ec:6.2.1.17 Ec:6.2.1.1
   Propinol adenylate + CoA <=> AMP + H+ + Propanoyl-CoA  (cytosol)
   Genes: WP_000083877.1 or G206_RS43540
   MetaNetX MNXR5630

4. ATP:(R)-Glycerate 3-Phosphotransferase Ec:2.7.1.31
   ATP + D-glycerate => 3-Phospho-D-glycerate + ADP + H+  (cytosol)
   Genes: (G206_RS40950 or G206_RS37330 or WP_000706367.1 or WP_000706477.1 or G206_RS33800 or WP_000706331.1) or (G206_RS37605 or G206_RS35785)
   MetaNetX MNXR2756

5. Isocitrate:NADP+ Oxidoreductase (Decarboxylating) Ec:1.1.1.42
   Isocitrate + NADP+ <=> oxalatosuccinate(3-) + H+ + NADPH  (cytosol)
   Genes: G206_RS32330
   KEGG R01899; MetaNetX MNXR105340

6. Oxalosuccinate:NADP+ Oxidoreductase (Decarboxylating) Ec:1.1.1.42
   oxalatosuccinate(3-) + H+ => 2-Oxoglutarate + CO2  (cytosol)
   Genes: G206_RS32330
   KEGG R00268; MetaNetX MNXR105305

Genes: G206_RS46550, G206_RS42190, G206_RS43440, G206_RS46545, G206_RS43445, G206_RS42185, G206_RS32330, WP_000083877.1, G206_RS43540, G206_RS40950, G206_RS37330, WP_000706367.1, WP_000706477.1, G206_RS33800, WP_000706331.1, G206_RS37605, G206_RS35785